Porphyrin and chlorophyll metabolism in Enterococcus faecalis R712
Subsystem of 699186.6 (emmamglass/Bacterial_Pathogens_GENRE_Database), a genome-scale metabolic model of Enterococcus faecalis R712. It holds 20 reactions and 20 genes.
The model file names no subsystems; reactions are grouped by the subsystem or pathway that their identifiers have in BiGG, VMH, KEGG or MetaCyc, so a group may be only a fragment of its pathway.
The model names genes by KEGG entries, such as cyj:Cyan7822_3999. These are probably homologs, not this organism's own genes.

1. rxn11665
   Mg-Protoporphyrin IX 13-monomethyl ester + H2O + A <=> 13(1)-Hydroxy-Mg-protoporphyrin IX 13-monomethyl ester + AH2  (cytosol)
   Genes: cyj:Cyan7822_3999 or sgr:SGR_573

2. rxn11666
   13(1)-Hydroxy-Mg-protoporphyrin IX 13-monomethyl ester + A <=> 13(1)-Oxo-Mg-protoporphyrin IX 13-monomethyl ester + AH2  (cytosol)
   Genes: cyj:Cyan7822_3999 or sgr:SGR_573

3. rxn11667
   13(1)-Oxo-Mg-protoporphyrin IX 13-monomethyl ester + A <=> Divinylprotochlorophyllide + AH2  (cytosol)
   Genes: cyj:Cyan7822_3999 or sgr:SGR_573

4. Ferroxidase, Iron Ii:Oxygen Oxidoreductase, EC 1.16.3.1
   4 Fe2+ + O2 + 4 H+ <=> 4 fe3 + 2 H2O  (cytosol)
   Genes: avn:Avin_10050

5. Hydroxymethylbilane hydro-lyase(cyclizing), EC 4.2.1.75
   Hydroxymethylbilane <=> UroporphyrinogenIII + H2O  (cytosol)
   Genes: tvu:AB849_013105

6. Uroporphyrinogen Methyltransferase, EC 2.1.1.107
   2 S-Adenosyl-L-methionine + UroporphyrinogenIII <=> Precorrin 2 + 2 S-Adenosyl-homocysteine + H+  (cytosol)
   Genes: tvu:AB849_013105

7. S-Adenosyl-L-Methionine:Cobalt-Precorrin-5B (C1)-Methyltransferase, EC 2.1.1.195
   Cobalt-precorrin 5B + S-Adenosyl-L-methionine <=> Cobalt-precorrin 6 + S-Adenosyl-homocysteine + H+  (cytosol)
   Genes: fpa:FPR_29210 or fpra:CG447_11805 or fpr:FP2_02770 or pth:PTH_0951

8. rxn07588, EC 2.1.1.-, 2.1.1.132
   S-Adenosyl-L-methionine + Cobalt-precorrin 6B <=> Cobalt-precorrin 7 + S-Adenosyl-homocysteine + H+  (cytosol)
   Genes: mmad:MMJJ_16240

9. ATP:cobinamide Cobeta-adenosyltransferase, EC 2.5.1.17
   Cobinamide + ATP <=> Triphosphate + Adenosyl cobinamide  (cytosol)
   Genes: efi:OG1RF_11350 or emu:EMQU_2228

10. ATP:cob(I)yrinic acid-a,c-diamide Cobeta-adenosyltransferase, EC 2.5.1.17
   Cob(I)yrinate diamide + ATP <=> Adenosyl cobyrinate diamide + Triphosphate  (cytosol)
   Genes: efi:OG1RF_11350 or emu:EMQU_2228

11. Atp:Cob(I)Alamin Co-Beta-Adenosyltransferase, EC 2.5.1.17
   Cbl + ATP <=> Calomide + Triphosphate  (cytosol)
   Genes: efi:OG1RF_11350 or emu:EMQU_2228

12. adenosylcobyric acid synthase (glutamine-hydrolysing), EC 6.3.5.10
   4 H2O + 4 ATP + 4 L-Glutamine + Adenosyl cobyrinate diamide <=> Adenosylcobyric acid + 4 ADP + 4 Phosphate + 4 L-Glutamate + 4 H+  (cytosol)
   Genes: lin:cbiP

13. Glutamate--Trna Ligase, EC 6.1.1.17, 6.1.1.24
   tRNA-Glu + ATP + L-Glutamate <=> L-Glutamyl-tRNA-Glu + PPi + AMP + H+  (cytosol)
   Genes: efa:EF0043

14. rxn04413, EC 2.7.1.156
   GTP + Adenosyl cobinamide <=> Adenosyl cobinamide phosphate + GDP + H+  (cytosol)
   Genes: rpy:Y013_10255

15. Adenosyl cobinamide phosphate guanyltransferase, EC 2.7.7.62
   GTP + Adenosyl cobinamide phosphate <=> Adenosylcobinamide-GDP + PPi  (cytosol)
   Genes: rpy:Y013_10255

16. Adenosyl cobinamide kinase, EC 2.7.1.156
   Adenosyl cobinamide + ATP <=> Adenosyl cobinamide phosphate + ADP + H+  (cytosol)
   Genes: rpy:Y013_10255

17. CobT, EC 2.4.2.21
   Dimethylbenzimidazole + Nicotinate ribonucleotide <=> H+ + Niacin + alpha-Ribazole 5'-phosphate  (cytosol)
   Genes: bpsa:BBU_1201

18. alpha-ribazole 5-phosphate phosphatase, EC 3.1.3.73
   alpha-Ribazole 5'-phosphate + H2O => alpha-Ribazole + Phosphate  (cytosol)
   Genes: thep:DYI95_010310 or kal:KALB_1056

19. Anaerobic Cobalt Chelatase, EC 4.99.1.3
   Co2+ + Sirohydrochlorin <=> Cobalt-precorrin 2 + 2 H+  (cytosol)
   Genes: kal:KALB_1452

20. Coproporphyrinogen-Iii:S-Adenosyl-L-Methionine Oxidoreductase(Decarboxylating), EC 1.3.98.3, 1.3.99.22
   CoproporphyrinogenIII + 2 S-Adenosyl-L-methionine <=> ProtoporphyrinogenIX + 2 5'-Deoxyadenosine + 2 CO2 + 2 L-Methionine  (cytosol)
   Genes: csr:Cspa_c34350 or bwh:A9C19_05950

Genes: cyj:Cyan7822_3999, sgr:SGR_573, thep:DYI95_010310, kal:KALB_1056, avn:Avin_10050, efa:EF0043, tvu:AB849_013105, fpa:FPR_29210, fpra:CG447_11805, fpr:FP2_02770, pth:PTH_0951, mmad:MMJJ_16240, efi:OG1RF_11350, emu:EMQU_2228, bpsa:BBU_1201, kal:KALB_1452, lin:cbiP, csr:Cspa_c34350, bwh:A9C19_05950, rpy:Y013_10255